E. coli iJR904 (bioasp/meneco-pp): Purine and Pyrimidine Biosynthesis
Organism: an organism or community that the file does not name
14 reactions.
The model file names no subsystems; reactions are grouped by the subsystem or pathway that their identifiers have in BiGG, VMH, KEGG or MetaCyc, so a group may be only a fragment of its pathway.

1. Adenylosuccinate synthase, EC 6.3.4.4
   asp-L + GTP C10H12N5O14P3 + IMP C10H11N4O8P -> 2 H+ + Phosphate + N6-(1,2-Dicarboxyethyl)-AMP + GDP C10H12N5O11P2  (cytosol)

2. Adenylsuccinate lyase, EC 4.3.2.2
   N6-(1,2-Dicarboxyethyl)-AMP <-> Fumarate + AMP C10H12N5O7P  (cytosol)

3. Phosphoribosylaminoimidazole carboxylase (mutase rxn), EC 5.4.99.18
   5-amino-1-(5-phospho-D-ribosyl)imidazole-4-carboxylate <-> 5-phosphoribosyl-5-carboxyaminoimidazole  (cytosol)

4. Dihydoorotic acid dehydrogenase (quinone8)
   (S)-Dihydroorotate + Ubiquinone-8 -> Orotate C5H3N2O4 + Ubiquinol-8  (cytosol)

5. Orotate phosphoribosyltransferase, EC 2.4.2.10
   Orotidine 5'-phosphate + Diphosphate <-> Orotate C5H3N2O4 + 5-Phospho-alpha-D-ribose 1-diphosphate  (cytosol)

6. Glutamine phosphoribosyldiphosphate amidotransferase, EC 2.4.2.14
   gln-L + H2O + 5-Phospho-alpha-D-ribose 1-diphosphate -> glu-L + Diphosphate + 5-Phospho-beta-D-ribosylamine  (cytosol)

7. Phosphoribosylglycinamide synthase, EC 6.3.4.13
   ATP C10H12N5O13P3 + Glycine + 5-Phospho-beta-D-ribosylamine <-> ADP C10H12N5O10P2 + H+ + N1-(5-Phospho-D-ribosyl)glycinamide + Phosphate  (cytosol)

8. GAR transformylase-T, EC 2.1.2, 2.1.2.-
   ATP C10H12N5O13P3 + Formate + N1-(5-Phospho-D-ribosyl)glycinamide -> N2-Formyl-N1-(5-phospho-D-ribosyl)glycinamide + ADP C10H12N5O10P2 + H+ + Phosphate  (cytosol)

9. Phosphoribosylformylglycinamidine synthase, EC 6.3.5.3
   ATP C10H12N5O13P3 + N2-Formyl-N1-(5-phospho-D-ribosyl)glycinamide + gln-L + H2O -> ADP C10H12N5O10P2 + H+ + glu-L + Phosphate + 2-(Formamido)-N1-(5-phospho-D-ribosyl)acetamidine  (cytosol)

10. Phosphoribosylaminoimidazole synthase, EC 6.3.3.1
   ATP C10H12N5O13P3 + 2-(Formamido)-N1-(5-phospho-D-ribosyl)acetamidine -> ADP C10H12N5O10P2 + 2 H+ + Phosphate + 5-amino-1-(5-phospho-D-ribosyl)imidazole  (cytosol)

11. Phosphoribosylaminoimidazole carboxylase, EC 6.3.4.18
   5-amino-1-(5-phospho-D-ribosyl)imidazole + ATP C10H12N5O13P3 + Bicarbonate -> ADP C10H12N5O10P2 + H+ + Phosphate + 5-phosphoribosyl-5-carboxyaminoimidazole  (cytosol)

12. Dihydroorotase, EC 3.5.2.3
   (S)-Dihydroorotate + H2O <-> H+ + N-Carbamoyl-L-aspartate  (cytosol)

13. GMP synthase, EC 6.3.5.2
   ATP C10H12N5O13P3 + gln-L + H2O + Xanthosine 5'-phosphate -> 2 H+ + GMP C10H12N5O8P + glu-L + Diphosphate + AMP C10H12N5O7P  (cytosol)

14. IMP cyclohydrolase, EC 2.1.2.3, 3.5.4.10
   H2O + IMP C10H11N4O8P <-> 5-Formamido-1-(5-phospho-D-ribosyl)imidazole-4-carboxamide  (cytosol)